One subsystem of Lactobacillus plantarum strain Nizo2889 (Tjmoutinho/Lactobacillus), a genome-scale metabolic model of Lactiplantibacillus plantarum: 9 reactions and 13 genes.
The model file names no subsystems; reactions are grouped by the subsystem or pathway that their identifiers have in BiGG, VMH, KEGG or MetaCyc, so a group may be only a fragment of its pathway.

- ATP + Mevalonic acid <=> ADP + H+ + 5-phosphomevalonate in the cytosol. ATP:(R)-mevalonate 5-phosphotransferase (EC 2.7.1.36), encoded by 1590_._221_._peg_._2180 or (1590_._221_._peg_._1465 or 1590_._221_._peg_._235 or 1590_._221_._peg_._33).
- ATP + H+ + 5-phosphomevalonate <=> ADP + 5-diphosphomevalonate in the cytosol. ATP:(R)-5-phosphomevalonate phosphotransferase (EC 2.7.4.2), encoded by 1590_._221_._peg_._2178.
- ATP + 5-diphosphomevalonate => ADP + Phosphate + CO2 + Isopentenyldiphosphate in the cytosol. ATP:(R)-5-diphosphomevalonate carboxy-lyase (adding ATP; isopentenyl-diphosphate-forming) (EC 4.1.1.33), encoded by 1590_._221_._peg_._2179.
- Isopentenyldiphosphate + Farnesyldiphosphate => PPi + H+ + Geranylgeranyl diphosphate in the cytosol. trans,trans-Farnesyl-diphosphate:isopentenyl-diphosphate farnesyltranstransferase (EC 2.5.1.29), encoded by (1590_._221_._peg_._1142 or 1590_._221_._peg_._2009) or 1590_._221_._peg_._2010.
- Isopentenyldiphosphate <=> DMAPP in the cytosol. Isopentenyl-diphosphate delta3-delta2-isomerase (EC 5.3.3.2), encoded by 1590_._221_._peg_._2177.
- Isopentenyldiphosphate + DMAPP => PPi + H+ + Geranyldiphosphate in the cytosol. Dimethylallyl-diphosphate:isopentenyl-diphosphate (EC 2.5.1.1), encoded by 1590_._221_._peg_._2496.
- Isopentenyldiphosphate + Geranyldiphosphate => PPi + H+ + Farnesyldiphosphate in the cytosol. Geranyl-diphosphate:isopentenyl-diphosphate geranyltrans-transferase (EC 2.5.1.10), encoded by 1590_._221_._peg_._2496 or 1590_._221_._peg_._2496.
- 8 Isopentenyldiphosphate + Farnesyldiphosphate <=> 8 PPi + 8 H+ + Bactoprenyl diphosphate in the cytosol. Undecaprenyl diphosphate synthase (EC 2.5.1.31), encoded by 1590_._221_._peg_._1103.
- 2 NAD + CoA + Mevalonic acid <=> 2 NADH + 2 H+ + HMG-CoA in the cytosol. (R)-Mevalonate:NAD+ oxidoreductase (CoA-acetylating) (EC 1.1.1.88), encoded by 1590_._221_._peg_._519.

Genes: 1590_._221_._peg_._1142, 1590_._221_._peg_._2009, 1590_._221_._peg_._2010, 1590_._221_._peg_._2177, 1590_._221_._peg_._2179, 1590_._221_._peg_._2180, 1590_._221_._peg_._1465, 1590_._221_._peg_._235, 1590_._221_._peg_._33, 1590_._221_._peg_._519, 1590_._221_._peg_._2496, 1590_._221_._peg_._2178, 1590_._221_._peg_._1103

Subsystem: Terpenoid backbone biosynthesis